Aminobenzoate degradation in Campylobacter jejuni subsp. jejuni 00-2426
Subsystem of 1380767.3 (emmamglass/Bacterial_Pathogens_GENRE_Database), a genome-scale metabolic model of Campylobacter jejuni subsp. jejuni 00-2426. It holds 8 reactions and 8 genes.
The model file names no subsystems; reactions are grouped by the subsystem or pathway that their identifiers have in BiGG, VMH, KEGG or MetaCyc, so a group may be only a fragment of its pathway.
Gene identifiers with a prefix, such as vei:Veis_0353, appear to be sequence matches in KEGG and can belong to other species.

1. Acylamide aminohydrolase, EC 3.5.1.4
   Benzamide + H2O => Benzoate + NH3  (cytosol)
   Genes: vei:Veis_0353 or lagg:B0E33_10030

2. Nitrile aminohydrolase, EC 3.5.5.1
   Cyanobenzene + 2 H2O <=> NH3 + Benzoate  (cytosol)
   Genes: cji:CJSA_0999

3. Benzoyl phosphate phosphohydrolase, EC 3.6.1.7
   Benzoyl phosphate + H2O => Phosphate + H+ + Benzoate  (cytosol)
   Genes: laca:LAC1533_1324

4. 4-Nitrophenylphosphatase, EC 3.1.3.1, 3.1.3.2, 3.1.3.41
   4-Nitrophenyl phosphate + H2O <=> PNP + Phosphate  (cytosol)
   Genes: trd:THERU_05875

5. 4-Hydroxybenzoate Carboxy-Lyase (Phenol-Forming), EC 4.1.1.61
   4-Hydroxybenzoate + H+ => Phenol + CO2  (cytosol)
   Genes: cje:Cj0768c

6. vanillin:NAD oxidoreductase, EC 1.2.1.67
   Vanillin + H2O + NAD <=> Vanillate + NADH + 2 H+  (cytosol)
   Genes: phr:C6569_00880

7. rxn06609, EC 1.1.99.31
   (S)-4-Hydroxymandelate + A <=> 4-Hydroxybenzoylformate + AH2  (cytosol)
   Genes: bhm:D558_0941

8. (S)-2-Hydroxy-2-Phenylacetate:Acceptor 2-Oxidoreductase, EC 1.1.99.31
   (S)-Mandelate + FMN <=> Benzoylformate + FMNH2  (cytosol)
   Genes: bhm:D558_0941